Limonene and pinene degradation in Mycobacterium sp. MOTT36Y
Subsystem of Path2Models BMID000000142754, a genome-scale metabolic model of Mycobacterium sp. MOTT36Y. It holds 8 reactions and 26 genes.
The model assigns no subsystems; reactions are grouped by the KEGG pathway of their KEGG reaction, so a group may be only a fragment of its pathway. Arrows are two-way because the pipeline did not curate directions.

reaction | equation | compartment | EC | gene rule | PMID
MNXR16598_i: limonene 1,2-monooxygenase | H2O + (4R)-limonene 1beta,2beta-epoxide + NAD(+) <=> H(+) + NADH(2-) + dioxygen + (4R)-limonene | intracellular | 1.14.13.107 | W7S_02200 or W7S_12680 | -
MNXR18846_i: limonene,NADPH:oxygen oxidoreductase | H2O + (4R)-limonene 1beta,2beta-epoxide + NADP(+) <=> H(+) + dioxygen + NADPH + (4R)-limonene | intracellular | 1.14.13.107 | W7S_02200 or W7S_12680 | -
MNXR18840_i: (S)-limonene,NADH:oxygen oxidoreductase | H2O + a (4S)-1,2-epoxymenth-8-ene + NAD(+) <=> H(+) + NADH(2-) + dioxygen + (4S)-limonene | intracellular | 1.14.13.107 | W7S_02200 or W7S_12680 | -
MNXR18842_i: (S)-limonene,NADPH:oxygen oxidoreductase | H2O + NADP(+) + a (4S)-1,2-epoxymenth-8-ene <=> H(+) + dioxygen + NADPH + (4S)-limonene | intracellular | 1.14.13.107 | W7S_02200 or W7S_12680 | -
MNXR9824_i: limonene-1,2-epoxide hydrolase | H2O + (4R)-limonene 1beta,2beta-epoxide <=> (1S,2S,4R)-limonene-1,2-diol | intracellular | 3.3.2.8 | W7S_08490 or W7S_12310 or W7S_17310 | -
MNXR4971_i: trans-2-Methyl-5-isopropylhexa-2,5-dienoyl-CoA hydro-lyase | 3-Hydroxy-2,6-dimethyl-5-methylene-heptanoyl-CoA <=> trans-2-Methyl-5-isopropylhexa-2,5-dienoyl-CoA + H2O | intracellular | 4.2.1.17 | W7S_01235 or W7S_02540 or W7S_02710 or W7S_02835 or W7S_04180 or W7S_04420 or W7S_04730 or W7S_05385 or W7S_05390 or W7S_05825 or W7S_07400 or W7S_09135 or W7S_15625 or W7S_17030 or W7S_17590 or W7S_18680 or W7S_22115 or W7S_22125 or W7S_22295 or W7S_23055 or W7S_24400 | -
MNXR1023_i: cis-2-Methyl-5-isopropylhexa-2,5-dienoyl-CoA hydro-lyase | 3-Hydroxy-2,6-dimethyl-5-methylene-heptanoyl-CoA <=> cis-2-Methyl-5-isopropylhexa-2,5-dienoyl-CoA + H2O | intracellular | 4.2.1.17 | W7S_01235 or W7S_02540 or W7S_02710 or W7S_02835 or W7S_04180 or W7S_04420 or W7S_04730 or W7S_05385 or W7S_05390 or W7S_05825 or W7S_07400 or W7S_09135 or W7S_15625 or W7S_17030 or W7S_17590 or W7S_18680 or W7S_22115 or W7S_22125 or W7S_22295 or W7S_23055 or W7S_24400 | -
MNXR9821_i: limonene-1,2-epoxide hydrolase | H2O + a (4S)-1,2-epoxymenth-8-ene <=> (1R,2R,4S)-limonene-1,2-diol | intracellular | 3.3.2.8 | W7S_08490 or W7S_12310 or W7S_17310 | -

Genes: W7S_02200, W7S_12680, W7S_08490, W7S_12310, W7S_17310, W7S_01235, W7S_02540, W7S_02710, W7S_02835, W7S_04180, W7S_04420, W7S_04730, W7S_05385, W7S_05390, W7S_05825, W7S_07400, W7S_09135, W7S_15625, W7S_17030, W7S_17590, W7S_18680, W7S_22115, W7S_22125, W7S_22295, W7S_23055, W7S_24400